acaldus (SophiaSantos/DesignOptimizationMicrobialCommunities): Cysteine and methionine metabolism
Organism: an organism or community that the file does not name
14 reactions.
The model file names no subsystems; reactions are grouped by the subsystem or pathway that their identifiers have in BiGG, VMH, KEGG or MetaCyc, so a group may be only a fragment of its pathway.

1. Acetyl-CoA + L-Homoserine <=> CoA + O-Acetyl-L-homoserine
   L-Homoserine + Acetyl-CoA ⇌ CoA + O-Acetyl-L-homoserine  (cytoplasmic)

2. O-Acetyl-L-homoserine + Thiosulfate + Thioredoxin + H+ <=> L-Homocysteine + Sulfite + Thioredoxin disulfide + Acetate
   Thiosulfate + Thioredoxin + H+ + O-Acetyl-L-homoserine ⇌ Acetate + L-Homocysteine + Thioredoxin disulfide + Sulfite  (cytoplasmic)

3. O-Acetyl-L-homoserine + L-Cysteine <=> L-Cystathionine + Acetate
   L-Cysteine + O-Acetyl-L-homoserine ⇌ L-Cystathionine + Acetate  (cytoplasmic)

4. O-Succinyl-L-homoserine + L-Cysteine <=> L-Cystathionine + Succinate
   L-Cysteine + O-Succinyl-L-homoserine ⇌ L-Cystathionine + Succinate  (cytoplasmic)

5. L-Cystathionine + H2O => L-Homocysteine + Ammonia + Pyruvate
   L-Cystathionine + H2O → Ammonia + L-Homocysteine + Pyruvate  (cytoplasmic)

6. 5-Methyltetrahydropteroyltri-L-glutamate + L-Homocysteine => Tetrahydropteroyltri-L-glutamate + L-Methionine
   L-Homocysteine + 5-Methyltetrahydrofolate → L-Methionine + Tetrahydrofolate  (cytoplasmic)

7. ATP + L-Methionine + H2O => Orthophosphate + Diphosphate + S-Adenosyl-L-methionine
   L-Methionine + ATP + H2O → Diphosphate + S-Adenosyl-L-methionine + Orthophosphate  (cytoplasmic)

8. O-Succinyl-L-homoserine + Hydrogen sulfide <=> L-Homocysteine + Succinate
   O-Succinyl-L-homoserine + Hydrogen sulfide ⇌ Succinate + L-Homocysteine  (cytoplasmic)

9. Acetyl-CoA + L-Serine => CoA + O-Acetyl-L-serine
   L-Serine + Acetyl-CoA → O-Acetyl-L-serine + CoA  (cytoplasmic)

10. O-Acetyl-L-serine + Hydrogen sulfide => L-Cysteine + Acetate
   O-Acetyl-L-serine + Hydrogen sulfide → L-Cysteine + Acetate  (cytoplasmic)

11. L-Cysteine + H2O => Hydrogen sulfide + Pyruvate + Ammonia
   L-Cysteine + H2O → Ammonia + Pyruvate + Hydrogen sulfide  (cytoplasmic)

12. S-Adenosyl-L-homocysteine + H2O => Adenosine + L-Homocysteine
   H2O + S-Adenosyl-L-homocysteine → Adenosine + L-Homocysteine  (cytoplasmic)

13. Succinyl-CoA + L-Homoserine => CoA + O-Succinyl-L-homoserine
   L-Homoserine + Succinyl-CoA → CoA + O-Succinyl-L-homoserine  (cytoplasmic)

14. O-Succinyl-L-homoserine + H2O => 2-Oxobutanoate + Succinate + Ammonia
   O-Succinyl-L-homoserine + H2O → 2-Oxobutanoate + Succinate + Ammonia  (cytoplasmic)